Organism: Homo sapiens
Category: Metabolic

## Description
A triglyceride (TG, triacylglycerol, TAG, or triacylglyceride) is an ester derived from glycerol and three fatty acids. Triglycerides are the main constituents of body fat in humans and other animals, as well as vegetable fat. They are also present in the blood to enable the bidirectional transference of adipose fat and blood glucose from the liver, and are a major component of human skin oils. (Wikipedia) De novo biosynthesis of triglycerides is also known as the phosphatidic acid pathway, and it is mainly associated with the liver and adipose tissue. All membrane-localized enzymes are coloured dark green in the image. First, dihydroxyacetone phosphate (or glycerone phosphate) from glycolysis is used by the cytosolic enzyme glycerol-3-phosphate dehydrogenase [NAD(+)] to synthesize sn-glycerol 3-phosphate. Second, the mitochondrial outer membrane enzyme glycerol-3-phosphate acyltransferase esterifies an acyl-group to the sn-1 position of sn-glycerol 3-phosphate to form 1-acyl-sn-glycerol 3-phosphate (lysophosphatidic acid or LPA). The next three steps are localized to the endoplasmic reticulum membrane. The enzyme 1-acyl-sn-glycerol-3-phosphate acyltransferase converts LPA into phosphatidic acid (1,2-diacyl-sn-glycerol 3-phosphate) by esterifying an acyl-group to the sn-2 position of the glycerol backbone. Next, magnesium-dependent phosphatidate phosphatase catalyzes the conversion of phosphatidic acid into diacylglycerol. Last, the enzyme diacylglycerol O-acyltransferase synthesizes triacylglycerol from diacylglycerol and a fatty acyl-CoA.

## Proteins
Glycerol-3-phosphate acyltransferase 1, mitochondrial (GPAM, Q9HCL2); Glycerol-3-phosphate dehydrogenase [NAD(+)], cytoplasmic (GPD1, P21695); 1-acyl-sn-glycerol-3-phosphate acyltransferase alpha (AGPAT1, Q99943); Diacylglycerol O-acyltransferase 1 (DGAT1, O75907); Phosphatidate phosphatase LPIN1 (LPIN1, Q14693)

## Metabolites
Anteisotridecanoyl-CoA; Coenzyme A; DG(22:0/17:0/0:0); Dihydroxyacetone phosphate; Docosanoyl-CoA; Glycerol 3-phosphate; Heptadecanoyl-CoA; Hydrogen Ion; LPA(22:0/0:0); NAD; NADH; PA(22:0/17:0); Phosphate; TG(22:0/17:0/a-13:0); Water

## Reactions and transport
1. NADH + Dihydroxyacetone phosphate + Hydrogen Ion => NAD + Glycerol 3-phosphate; catalyst: Glycerol-3-phosphate dehydrogenase [NAD(+)], cytoplasmic (GPD1)
2. Docosanoyl-CoA + Glycerol 3-phosphate => Coenzyme A + LPA(22:0/0:0); catalyst: Glycerol-3-phosphate acyltransferase 1, mitochondrial (GPAM)
3. Heptadecanoyl-CoA + LPA(22:0/0:0) => Coenzyme A + PA(22:0/17:0); catalyst: 1-acyl-sn-glycerol-3-phosphate acyltransferase alpha (AGPAT1)
4. Water + PA(22:0/17:0) => Phosphate + DG(22:0/17:0/0:0); catalyst: Phosphatidate phosphatase LPIN1 (LPIN1)
5. Anteisotridecanoyl-CoA + DG(22:0/17:0/0:0) => Coenzyme A + TG(22:0/17:0/a-13:0); catalyst: Diacylglycerol O-acyltransferase 1 (DGAT1)

## Linked pathways
Glycolysis via Dihydroxyacetone phosphate

## References
PMID 18238778, PMID 21873652, PMID 16214399, PMID 8944226, PMID 24549054, PMID 7772607, PMID 14702039, PMID 17974005

Pathway: De Novo Triacylglycerol Biosynthesis TG(22:0/17:0/a-13:0) (SMP0036123, PW037025)